1-Acyl-sn-glycero-3-phosphoethanolamine (N-C16:0) metabolism (SMP0699038)

Organism: Yersinia enterocolitica
Category: Metabolite Pathway / Metabolic
Propagated by homology from SMP0653487

Description
The metabolism of 1-Acyl-sn-glycero-3-phosphoethanolamine compounds represents a tightly coordinated sequence of biosynthetic and degradative processes that connect lipid metabolism with central carbon pathways such as glycolysis. The pathway typically begins with the formation of glycerol 3-phosphate, generated through the NADPH-dependent reduction of dihydroxyacetone phosphate (DHAP) by glycerol-3-phosphate dehydrogenase, linking the lipid pathway to glycolytic intermediates. This glycerol 3-phosphate then serves as a foundational scaffold for phospholipid biosynthesis. In the first acylation step, glycerol-3-phosphate acyltransferase transfers an acyl group from a corresponding acyl-CoA (such as lauroyl-, myristoyl-, or palmitoyl-CoA) to the sn-1 position, producing a lysophosphatidic acid (LysoPA) species. A second acyl chain, typically unsaturated, is added at the sn-2 position by 1-acylglycerol-3-phosphate O-acyltransferase, forming a fully acylated phosphatidic acid (PA). This PA is then activated by CDP-diglyceride synthetase using cytidine triphosphate (CTP) to yield CDP-diacylglycerol (CDP-DG), a key intermediate in the biosynthesis of phospholipids. Through the action of phosphatidylserine synthase, L-serine is incorporated to form phosphatidylserine (PS), which is subsequently decarboxylated by phosphatidylserine decarboxylase to produce phosphatidylethanolamine (PE). This PE can then undergo N-acylation of its ethanolamine headgroup, catalyzed by phospholipase A1, which transfers an additional acyl group (often saturated) from an acyl-CoA to form 1-Acyl-sn-glycero-3-phosphoethanolamine (N-acyl-PE). At this point, the N-acyl-PE molecule may function as a membrane-associated signaling or structural lipid. However, it can also be routed back into central metabolism. Glycerophosphoryl diester phosphodiesterase hydrolyzes the compound to yield 1-acyl-sn-glycerol 3-phosphate, ethanolamine, and a proton. The liberated ethanolamine is further catabolized by ethanolamine ammonia-lyase, which converts it into acetaldehyde and ammonia. Acetaldehyde is then oxidized by acetaldehyde dehydrogenase in the presence of NAD⁺ and Coenzyme A to form acetyl-CoA, a core metabolic intermediate that feeds directly into the TCA cycle or glycolysis via the acetyl-CoA.